One subsystem of AGORA2 Lactobacillus acidophilus ATCC 4796, a genome-scale metabolic model of Lactobacillus acidophilus ATCC 4796, version 2.01: 10 reactions and 11 genes.
Reactions are grouped by the subsystem they have in other AGORA2 strains.

1. D-alanine--D-alanine ligase (EC 6.3.2.4)
   2 D-alanine + ATP -> ADP + D-Alanyl-D-alanine + H+ + phosphate  (cytoplasm)
   Genes: 525306.3.peg.1237

2. Alanine Racemase, EC 5.1.1.1
   L-alanine <-> D-alanine  (cytoplasm)
   Genes: 525306.3.1357.peg

3. Argininosuccinate Lyase, EC 4.3.2.1
   N(omega)-(L-Arginino)succinate <-> L-arginine + Fumarate  (cytoplasm)
   Genes: 525306.3.1667_25.peg

4. Argininosuccinate Synthase, EC 6.3.4.5
   L-aspartate + ATP + L-citrulline -> AMP + N(omega)-(L-Arginino)succinate + H+ + Diphosphate  (cytoplasm)
   Genes: 525306.3.peg.

5. Asparagine Synthase (Glutamine-Hydrolysing), EC 6.3.5.4
   L-aspartate + ATP + L-glutamine + H2O -> AMP + L-asparagine + L-glutamate + H+ + Diphosphate  (cytoplasm)
   Genes: 525306.3.1256_11.peg

6. L-Asparagine Amidohydrolase / Cyanoamino Acid Metabolism / Nitrogen Metabolism Ec:3.5.1.1 Ec:3.5.1.38
   L-asparagine + H2O -> L-aspartate + Ammonium  (cytoplasm)
   Genes: 525306.3.1859_16.peg

7. asparagine synthetase, EC 6.3.1.1
   L-aspartate + ATP + Ammonium -> AMP + L-asparagine + H+ + Diphosphate  (cytoplasm)
   Genes: 525306.3.1663.peg

8. L-aspartate 4-carboxy-lyase (L-alanine-forming) irreversible
   L-aspartate + H+ -> L-alanine + CO2  (cytoplasm)
   Genes: 525306.3.1851.peg

9. L-aspartase, EC 4.3.1.1
   L-aspartate -> Fumarate + Ammonium  (cytoplasm)
   Genes: 525306.3.peg.523 or 525306.3.peg.913

10. Aspartate Transaminase, EC 2.6.1.1
   2-Oxoglutarate + L-aspartate <-> L-glutamate + Oxaloacetate  (cytoplasm)
   Genes: 525306.3.418.peg

Genes: 525306.3.peg.1237, 525306.3.1357.peg, 525306.3.1667_25.peg, 525306.3.peg., 525306.3.1256_11.peg, 525306.3.1663.peg, 525306.3.1851.peg, 525306.3.peg.523, 525306.3.peg.913, 525306.3.418.peg, 525306.3.1859_16.peg

Subsystem: Alanine and aspartate metabolism